Pathway: Nucleotide metabolism - Xanthomonas citri subsp. citri 306
KEGG pathway xac01232
Organism: Xanthomonas citri subsp. citri 306 (Prokaryotes > Bacteria > other Gammaproteobacteria > Xanthomonas)
Derived from the reference map by orthology, which does not show that the pathway is active here.
Class: Pathway map

## Deoxyribonucleotide biosynthesis, ADP/GDP/CDP/UDP => dATP/dGTP/dCTP/dUTP (module M00053, complete in this genome)
1. ADP => dADP. dADP + Thioredoxin disulfide + H2O <=> Thioredoxin + ADP (R02017, EC 1.17.4.1). Catalysed by ribonucleoside-diphosphate reductase alpha chain: nrdA (XAC4075); ribonucleoside-diphosphate reductase beta chain: nrdB (XAC4074).
2. dADP <=> dATP. ATP + dADP <=> ADP + dATP (R01137, EC 2.7.4.6). Catalysed by nucleoside-diphosphate kinase: ndk (XAC2015).
3. New starting compound: GDP => dGDP. dGDP + Thioredoxin disulfide + H2O <=> GDP + Thioredoxin (R02019, EC 1.17.4.1). Catalysed by ribonucleoside-diphosphate reductase alpha chain: nrdA; ribonucleoside-diphosphate reductase beta chain: nrdB.
4. dGDP <=> dGTP. ATP + dGDP <=> ADP + dGTP (R01857, EC 2.7.4.6). Catalysed by nucleoside-diphosphate kinase: ndk.
5. New starting compound: CDP => dCDP. dCDP + Thioredoxin disulfide + H2O <=> Thioredoxin + CDP (R02024, EC 1.17.4.1). Catalysed by ribonucleoside-diphosphate reductase alpha chain: nrdA; ribonucleoside-diphosphate reductase beta chain: nrdB.
6. dCDP <=> dCTP. ATP + dCDP <=> ADP + dCTP (R02326, EC 2.7.4.6). Catalysed by nucleoside-diphosphate kinase: ndk.
7. New starting compound: UDP <=> dUDP. dUDP + Thioredoxin disulfide + H2O <=> Thioredoxin + UDP (R02018, EC 1.17.4.1). Catalysed by ribonucleoside-diphosphate reductase alpha chain: nrdA; ribonucleoside-diphosphate reductase beta chain: nrdB.
8. dUDP <=> dUTP. ATP + dUDP <=> ADP + dUTP (R02331, EC 2.7.4.6). Catalysed by nucleoside-diphosphate kinase: ndk.

## Pyrimidine deoxyribonucleotide biosynthesis, UDP => dTTP (module M00938, complete in this genome)
1. UDP <=> dUDP. Reaction R02018 (nrdA, nrdB), as in step 7 of module M00053.
2. dUDP <=> dUTP. Reaction R02331 (ndk), as in step 8 of module M00053.
3. dUTP => dUMP. dUTP + H2O <=> dUMP + Diphosphate (R02100, EC 3.6.1.23). Catalysed by dUTP diphosphatase: dut (XAC3913).
4. dUMP => dTMP. dUMP + 5,10-Methylenetetrahydrofolate <=> Dihydrofolate + dTMP (R02101, EC 2.1.1.45). Catalysed by thymidylate synthase: thyA (XAC0842).
5. dTMP => dTDP. ATP + dTMP <=> ADP + dTDP (R02094, EC 2.7.4.9). Catalysed by dTMP kinase: tmk (XAC4014).
6. dTDP <=> dTTP. ATP + dTDP <=> ADP + dTTP (R02093, EC 2.7.4.6). Catalysed by nucleoside-diphosphate kinase: ndk.

## Guanine ribonucleotide biosynthesis, IMP => GDP,GTP (module M00050, complete in this genome)
1. IMP => Xanthosine 5'-phosphate. IMP + NAD+ + H2O <=> Xanthosine 5'-phosphate + NADH + H+ (R01130, EC 1.1.1.205). Catalysed by IMP dehydrogenase: guaB (XAC2288).
2. Xanthosine 5'-phosphate => GMP. ATP + Xanthosine 5'-phosphate + Ammonia <=> AMP + Diphosphate + GMP (R01230, EC 6.3.5.2). Catalysed by GMP synthase (glutamine-hydrolysing): guaA (XAC2287), guaA (XAC4214). Alternatively: ATP + Xanthosine 5'-phosphate + L-Glutamine + H2O <=> AMP + Diphosphate + GMP + L-Glutamate (R01231, EC 6.3.5.2). Catalysed by GMP synthase (glutamine-hydrolysing): guaA.
3. GMP <=> GDP. ATP + GMP <=> ADP + GDP (R00332, EC 2.7.4.8). Catalysed by guanylate kinase: gmk (XAC3395).
4. GDP <=> GTP. ATP + GDP <=> ADP + GTP (R00330, EC 2.7.4.6). Catalysed by nucleoside-diphosphate kinase: ndk.

## Pyrimidine ribonucleotide biosynthesis, UMP => UDP/UTP,CDP/CTP (module M00052, complete in this genome)
1. UMP <=> UDP. ATP + UMP <=> ADP + UDP (R00158, EC 2.7.4.22). Catalysed by uridylate kinase: pyrH (XAC1419).
2. UDP <=> UTP. ATP + UDP <=> ADP + UTP (R00156, EC 2.7.4.6). Catalysed by nucleoside-diphosphate kinase: ndk.
3. UTP => CTP. ATP + UTP + Ammonia <=> ADP + Orthophosphate + CTP (R00571, EC 6.3.4.2). Catalysed by CTP synthase: pyrG (XAC1716). Alternatively: ATP + UTP + L-Glutamine + H2O <=> ADP + Orthophosphate + CTP + L-Glutamate (R00573, EC 6.3.4.2). Catalysed by CTP synthase: pyrG.
4. CTP <=> CDP. ATP + CDP <=> ADP + CTP (R00570, EC 2.7.4.6). Catalysed by nucleoside-diphosphate kinase: ndk.

## Adenine ribonucleotide degradation, AMP => Urate (module M00958, complete in this genome)
1. AMP => IMP. Reaction R00181. No gene is listed for this step.
2. IMP => Inosine. IMP + H2O <=> Inosine + Orthophosphate (R01126, EC 3.1.3.5). Catalysed by 5'-nucleotidase: XAC1596; 5'/3'-nucleotidase: surE (XAC1725).
3. From the substrate of step 1: AMP => Adenosine. AMP + H2O <=> Adenosine + Orthophosphate (R00183, EC 3.1.3.5). Catalysed by 5'-nucleotidase: XAC1596; 5'/3'-nucleotidase: surE.
4. Adenosine => Inosine. Adenosine + H2O <=> Inosine + Ammonia (R01560, EC 3.5.4.4). Catalysed by adenosine deaminase: add (XAC0308); purine-nucleoside/S-methyl-5'-thioadenosine phosphorylase / adenosine deaminase: XAC3216.
5. Inosine <=> Hypoxanthine. Inosine + Orthophosphate <=> Hypoxanthine + alpha-D-Ribose 1-phosphate (R01863, EC 2.4.2.1). Catalysed by purine-nucleoside/S-methyl-5'-thioadenosine phosphorylase / adenosine deaminase: XAC3216.
6. Hypoxanthine => Xanthine. Hypoxanthine + NAD+ + H2O <=> Xanthine + NADH + H+ (R01768, EC 1.17.1.4). Catalysed by xanthine dehydrogenase YagR molybdenum-binding subunit: XAC1187, yagR (XAC2893); xanthine dehydrogenase YagS FAD-binding subunit: XAC1188, yagS (XAC2894); xanthine dehydrogenase YagT iron-sulfur-binding subunit: XAC1189, yagT (XAC2895).
7. Xanthine => Urate. Xanthine + NAD+ + H2O <=> Urate + NADH + H+ (R02103, EC 1.17.1.4). Catalysed by xanthine dehydrogenase YagR molybdenum-binding subunit: XAC1187, yagR; xanthine dehydrogenase YagS FAD-binding subunit: XAC1188, yagS; xanthine dehydrogenase YagT iron-sulfur-binding subunit: XAC1189, yagT.

## Adenine ribonucleotide biosynthesis, IMP => ADP,ATP (module M00049, complete in this genome)
1. IMP => N6-(1,2-Dicarboxyethyl)-AMP. GTP + IMP + L-Aspartate <=> GDP + Orthophosphate + N6-(1,2-Dicarboxyethyl)-AMP (R01135, EC 6.3.4.4). Catalysed by adenylosuccinate synthase: purA (XAC1158).
2. N6-(1,2-Dicarboxyethyl)-AMP => AMP. N6-(1,2-Dicarboxyethyl)-AMP <=> Fumarate + AMP (R01083, EC 4.3.2.2). Catalysed by adenylosuccinate lyase: purB (XAC1539).
3. AMP <=> ADP. ATP + AMP <=> 2 ADP (R00127, EC 2.7.4.3). Catalysed by adenylate kinase: adk (XAC3437).
4. ADP <=> ATP. ATP + NDP <=> ADP + Nucleoside triphosphate (R00331, EC 2.7.4.6). Catalysed by nucleoside-diphosphate kinase: ndk.

## Guanine ribonucleotide degradation, GMP => Urate (module M00959, partly present)
1. GMP => Guanosine. GMP + H2O <=> Guanosine + Orthophosphate (R01227, EC 3.1.3.5). Catalysed by 5'-nucleotidase: XAC1596; 5'/3'-nucleotidase: surE.
2. Guanosine <=> Guanine. Guanosine + Orthophosphate <=> Guanine + alpha-D-Ribose 1-phosphate (R02147, EC 2.4.2.1). Catalysed by purine-nucleoside/S-methyl-5'-thioadenosine phosphorylase / adenosine deaminase: XAC3216.
3. Guanine => Xanthine. Reaction R01676. No gene is listed for this step.
4. Xanthine => Urate. Reaction R02103 (XAC1187, yagR, XAC1188, yagS, XAC1189, yagT), as in step 7 of module M00958.

## Further reactions
- AMP => Adenine. AMP + H2O <=> Adenine + D-Ribose 5-phosphate (R00182, EC 3.2.2.4). Catalysed by pyrimidine/purine-5'-nucleotide nucleosidase: XAC2671.
- Adenine <=> AMP. AMP + Diphosphate <=> Adenine + 5-Phospho-alpha-D-ribose 1-diphosphate (R00190, EC 2.4.2.7). Catalysed by adenine phosphoribosyltransferase: apt (XAC2391).
- Hypoxanthine => IMP. IMP + Diphosphate <=> Hypoxanthine + 5-Phospho-alpha-D-ribose 1-diphosphate (R01132, EC 2.4.2.8). Catalysed by hypoxanthine phosphoribosyltransferase: hpt (XAC1335).
- dGMP => Deoxyguanosine. dGMP + H2O <=> Deoxyguanosine + Orthophosphate (R01968, EC 3.1.3.5). Catalysed by 5'-nucleotidase: XAC1596; 5'/3'-nucleotidase: surE.
- Guanine => GMP. GMP + Diphosphate <=> Guanine + 5-Phospho-alpha-D-ribose 1-diphosphate (R01229, EC 2.4.2.8). Catalysed by hypoxanthine phosphoribosyltransferase: hpt.
- dGMP <=> dGDP. ATP + dGMP <=> ADP + dGDP (R02090, EC 2.7.4.8). Catalysed by guanylate kinase: gmk.
- CMP => Cytosine. CMP + H2O <=> Cytosine + D-Ribose 5-phosphate (R00510, EC 3.2.2.10). Catalysed by pyrimidine/purine-5'-nucleotide nucleosidase: XAC2671.
- Cytosine => Uracil. Cytosine + H2O <=> Uracil + Ammonia (R00974, EC 3.5.4.1). Catalysed by cytosine/creatinine deaminase: codA (XAC0639).
- Uracil => UMP. UMP + Diphosphate <=> Uracil + 5-Phospho-alpha-D-ribose 1-diphosphate (R00966, EC 2.4.2.9). Catalysed by uracil phosphoribosyltransferase: upp (XAC2521).
- UMP => Uridine. UMP + H2O <=> Uridine + Orthophosphate (R00963, EC 3.1.3.5). Catalysed by 5'-nucleotidase: XAC1596; 5'/3'-nucleotidase: surE.
- UMP => Uracil. UMP + H2O <=> Uracil + D-Ribose 5-phosphate (R12955, EC 3.2.2.10). Catalysed by pyrimidine/purine-5'-nucleotide nucleosidase: XAC2671.
- CMP => Cytidine. CMP + H2O <=> Cytidine + Orthophosphate (R00511, EC 3.1.3.5). Catalysed by 5'-nucleotidase: XAC1596; 5'/3'-nucleotidase: surE.
- CMP <=> CDP. ATP + CMP <=> ADP + CDP (R00512, EC 2.7.4.25). Catalysed by CMP/dCMP kinase: cmk (XAC2299).
- dUMP => dUDP. ATP + dUMP <=> ADP + dUDP (R02098, EC 2.7.4.9). Catalysed by dTMP kinase: tmk.
- dUMP => Deoxyuridine. dUMP + H2O <=> Deoxyuridine + Orthophosphate (R02102, EC 3.1.3.5). Catalysed by 5'-nucleotidase: XAC1596; 5'/3'-nucleotidase: surE.
- Deoxyuridine => dUMP. ATP + Deoxyuridine <=> ADP + dUMP (R02099, EC 2.7.1.21). Catalysed by thymidine kinase: tdk (XAC4282).
- dCMP => Deoxycytidine. dCMP + H2O <=> Deoxycytidine + Orthophosphate (R01664, EC 3.1.3.5). Catalysed by 5'-nucleotidase: XAC1596; 5'/3'-nucleotidase: surE.
- dCMP <=> dCDP. ATP + dCMP <=> ADP + dCDP (R01665, EC 2.7.4.25). Catalysed by CMP/dCMP kinase: cmk.
- dCTP => dUTP. dCTP + H2O <=> dUTP + Ammonia (R02325, EC 3.5.4.13). Catalysed by dCTP deaminase: dcd (XAC2740).
- dTMP => Thymidine. dTMP + H2O <=> Thymidine + Orthophosphate (R01569, EC 3.1.3.5). Catalysed by 5'-nucleotidase: XAC1596; 5'/3'-nucleotidase: surE.
- Thymidine => dTMP. ATP + Thymidine <=> ADP + dTMP (R01567, EC 2.7.1.21). Catalysed by thymidine kinase: tdk.
- dTMP => Thymine. dTMP + H2O <=> Thymine + 2-Deoxy-D-ribose 1-phosphate (R12956, EC 3.2.2.10). Catalysed by pyrimidine/purine-5'-nucleotide nucleosidase: XAC2671.
- dTTP => dTMP. dTTP + H2O <=> dTMP + Diphosphate (R11323, EC 3.6.1.9, 3.6.1.-). Catalysed by nucleoside triphosphate diphosphatase: XAC3065; nucleoside triphosphate pyrophosphatase: XAC2771.
- Adenosine <=> AMP. ATP + Adenosine <=> ADP + AMP (R00185, EC 2.7.1.20). Catalysed by adenosine kinase: XAC0655.
- Adenosine <=> Adenine. Adenosine + Orthophosphate <=> Adenine + alpha-D-Ribose 1-phosphate (R01561, EC 2.4.2.1). Catalysed by purine-nucleoside/S-methyl-5'-thioadenosine phosphorylase / adenosine deaminase: XAC3216.
- Xanthine => Xanthosine 5'-phosphate. Xanthosine 5'-phosphate + Diphosphate <=> Xanthine + 5-Phospho-alpha-D-ribose 1-diphosphate (R02142, EC 2.4.2.8). Catalysed by hypoxanthine phosphoribosyltransferase: hpt.
- Xanthosine 5'-phosphate => Xanthosine. Xanthosine 5'-phosphate + H2O <=> Xanthosine + Orthophosphate (R02719, EC 3.1.3.5). Catalysed by 5'-nucleotidase: XAC1596; 5'/3'-nucleotidase: surE.
- ATP => AMP. ATP + H2O <=> AMP + Diphosphate (R00087, EC 3.6.1.9). Catalysed by nucleoside triphosphate diphosphatase: XAC3065.
- GTP => GMP. GTP + H2O <=> GMP + Diphosphate (R00426, EC 3.6.1.9). Catalysed by nucleoside triphosphate diphosphatase: XAC3065.
- UTP => UMP. UTP + H2O <=> UMP + Diphosphate (R00662, EC 3.6.1.9, 3.6.1.-). Catalysed by nucleoside triphosphate diphosphatase: XAC3065; nucleoside triphosphate pyrophosphatase: XAC2771; UTP pyrophosphatase: XAC1352.
- CTP => CMP. CTP + H2O <=> CMP + Diphosphate (R00515, EC 3.6.1.9, 3.6.1.-). Catalysed by nucleoside triphosphate diphosphatase: XAC3065; nucleoside triphosphate pyrophosphatase: XAC2771.
- XTP => Xanthosine 5'-phosphate. XTP + H2O <=> Xanthosine 5'-phosphate + Diphosphate (R02720, EC 3.6.1.66). Catalysed by XTP/dITP diphosphohydrolase: XAC3399.
- dIDP <=> dITP. ATP + dIDP <=> ADP + dITP (R03530, EC 2.7.4.6). Catalysed by nucleoside-diphosphate kinase: ndk.
- dITP => 2'-Deoxyinosine 5'-phosphate. dITP + H2O <=> 2'-Deoxyinosine 5'-phosphate + Diphosphate (R03531, EC 3.6.1.66). Catalysed by XTP/dITP diphosphohydrolase: XAC3399.
- 2'-Deoxyinosine 5'-phosphate => Deoxyinosine. 2'-Deoxyinosine 5'-phosphate + H2O <=> Deoxyinosine + Orthophosphate (R12958, EC 3.1.3.5). Catalysed by 5'-nucleotidase: XAC1596; 5'/3'-nucleotidase: surE.
- IDP <=> ITP. ATP + IDP <=> ADP + ITP (R00722, EC 2.7.4.6). Catalysed by nucleoside-diphosphate kinase: ndk.
- dAMP <=> dADP. ATP + dAMP <=> ADP + dADP (R01547, EC 2.7.4.3). Catalysed by adenylate kinase: adk.
- dAMP => Deoxyadenosine. dAMP + H2O <=> Deoxyadenosine + Orthophosphate (R02088, EC 3.1.3.5). Catalysed by 5'-nucleotidase: XAC1596; 5'/3'-nucleotidase: surE.
- Deoxyadenosine => Deoxyinosine. Deoxyadenosine + H2O <=> Deoxyinosine + Ammonia (R02556, EC 3.5.4.4). Catalysed by adenosine deaminase: add.

## Modules complete in this genome
- Adenine ribonucleotide biosynthesis, IMP => ADP,ATP (M00049)
- Guanine ribonucleotide biosynthesis, IMP => GDP,GTP (M00050)
- Pyrimidine ribonucleotide biosynthesis, UMP => UDP/UTP,CDP/CTP (M00052)
- Deoxyribonucleotide biosynthesis, ADP/GDP/CDP/UDP => dATP/dGTP/dCTP/dUTP (M00053)
- Pyrimidine deoxyribonucleotide biosynthesis, UDP => dTTP (M00938)
- Adenine ribonucleotide degradation, AMP => Urate (M00958)
